AGORA2 Enterococcus mundtii ATCC 882: Purine catabolism
Organism: Enterococcus mundtii ATCC 882
7 reactions and 7 genes.

1. 5aizc decarboxylase (5AIZCDC), EC 4.1.1.21
   5-amino-1-(5-phospho-D-ribosyl)imidazole-4-carboxylate + H+ => 5-amino-1-(5-phospho-D-ribosyl)imidazole + CO2  (cytosol)
   Genes: (UAC_RS09310 and UAC_RS09315) or UAC_RS09310 or UAC_RS09315
   MetaNetX MNXR81638

2. Purine-Nucleoside Phosphorylase (Deoxyadenosine) (PUNP2), EC 2.4.2.1
   2-deoxyadenosine + phosphate <=> 2-Deoxy-D-ribose 1-phosphate + Adenine  (cytosol)
   Genes: UAC_RS03320 or UAC_RS05955 or UAC_RS03315
   Rhea 27745; KEGG R02557; MetaNetX MNXR103344

3. Purine-Nucleoside Phosphorylase (Deoxyguanosine) (PUNP4), EC 2.4.2.1, 2.4.2.4
   Deoxyguanosine + phosphate <=> 2-Deoxy-D-ribose 1-phosphate + Guanine  (cytosol)
   Genes: UAC_RS05955 or UAC_RS03320 or UAC_RS03315
   Rhea 27741; KEGG R01969; MetaNetX MNXR103346

4. Purine-Nucleoside Phosphorylase (Deoxyinosine) (PUNP6), EC 2.4.2.1, 2.4.2.4
   Deoxyinosine + phosphate <=> 2-Deoxy-D-ribose 1-phosphate + Hypoxanthine  (cytosol)
   Genes: UAC_RS05955 or UAC_RS03320 or UAC_RS03315
   Rhea 27753; KEGG R02748; MetaNetX MNXR103348

5. Purine-Nucleoside Phosphorylase (Inosine) (PUNP5), EC 2.4.2.1, 2.4.2.15
   Inosine + phosphate <=> Hypoxanthine + alpha-D-Ribose 1-phosphate  (cytosol)
   Genes: UAC_RS03315 or UAC_RS03320 or UAC_RS05955
   Rhea 27649; KEGG R01863; MetaNetX MNXR103347

6. Purine-Nucleoside Phosphorylase (Guanosine) (PUNP3), EC 2.4.2.1, 2.4.2.15
   Guanosine + phosphate <=> Guanine + alpha-D-Ribose 1-phosphate  (cytosol)
   Genes: UAC_RS03315 or UAC_RS05955 or UAC_RS03320
   Rhea 13236; KEGG R02147; MetaNetX MNXR103345

7. Xanthine phosphoribosyltransferase, reversible (XPPTr), EC 2.4.2.22, 2.4.2.8
   Diphosphate + Xanthosine 5-phosphate <=> 5-Phospho-alpha-D-ribose 1-diphosphate + Xanthine  (cytosol)
   Genes: UAC_RS01050 or UAC_RS09325
   MetaNetX MNXR70076